# Fluorobenzoate degradation - Rhodococcus sp. WMMA185
KEGG pathway rhw00364
Organism: Rhodococcus sp. WMMA185 (Prokaryotes > Bacteria > Actinomycetota > Rhodococcus)
Derived from the reference map by orthology, which does not show that the pathway is active here.
Class: Metabolism > Xenobiotics biodegradation and metabolism

Reactions:
* 5-Fluoromuconolactone => 2-Maleylacetate. 5-Fluoromuconolactone + H2O <=> 2-Maleylacetate + Hydrofluoric acid (R08120, EC 3.1.1.45). Catalysed by carboxymethylenebutenolidase: BFN03_05680, BFN03_17655, BFN03_13565, BFN03_16805, BFN03_14440.
* 4-Fluoromuconolactone => 2-Maleylacetate. 4-Fluoromuconolactone + H2O <=> 2-Maleylacetate + Hydrofluoric acid (R08121, EC 3.1.1.45). Catalysed by carboxymethylenebutenolidase: BFN03_05680, BFN03_17655, BFN03_13565, BFN03_16805, BFN03_14440.
